# Pinene, camphor and geraniol degradation - Exiguobacterium sp. Helios
KEGG pathway exh00907
Organism: Exiguobacterium sp. Helios (Prokaryotes > Bacteria > Bacilli > Exiguobacterium)
Derived from the reference map by orthology, which does not show that the pathway is active here.
Only part of this genome's gene assignments is listed here.
Class: Metabolism > Metabolism of terpenoids and polyketides

[Reactions]
  7-Methyl-3-oxo-6-octenoyl-CoA => 5-Methylhex-4-enoyl-CoA. 7-Methyl-3-oxo-6-octenoyl-CoA + CoA <=> 5-Methylhex-4-enoyl-CoA + Acetyl-CoA (R08091, EC 2.3.1.16). Catalysed by acetyl-CoA acyltransferase: HNY42_13510.
  5-Methyl-3-oxo-4-hexenoyl-CoA => 3-Methylcrotonyl-CoA. 5-Methyl-3-oxo-4-hexenoyl-CoA + CoA <=> 3-Methylcrotonyl-CoA + Acetyl-CoA (R08095, EC 2.3.1.16). Catalysed by acetyl-CoA acyltransferase: HNY42_13510.
